G_Transport, chloroplast in an organism or community that the file does not name
Subsystem of nies144 (asaldivar93/haematococcus_lacustris), a genome-scale metabolic model of an organism or community that the file does not name. It holds 104 reactions and 44 genes.

reaction | equation | compartment | EC | gene rule | PMID
1-Aminocyclopropane-1-carboxylate transport, chloroplast | 1-Aminocyclopropane-1-carboxylate [cytoplasm] <-> 1-Aminocyclopropane-1-carboxylate [chloroplast] | several | - | GFH18975.1 or GFH15578.1 or GFH26596.1 or GFH12907.1 | -
2,3-Dihydroxy-3-methylbutanoate transport, chloroplast | (R)-2,3-Dihydroxy-3-methylbutanoate [cytoplasm] <-> (R)-2,3-Dihydroxy-3-methylbutanoate [chloroplast] | several | - | - | -
2,3-Dihydroxy-3-methylpentanoate transport, chloroplast | (R)-2,3-Dihydroxy-3-methylpentanoate [cytoplasm] <-> (R)-2,3-Dihydroxy-3-methylpentanoate [chloroplast] | several | - | - | -
2-Phosphoglycolate transport via passive diffusion, chloroplast | 2-Phosphoglycolate [chloroplast] <-> 2-Phosphoglycolate [cytoplasm] | several | - | - | -
glycerate transport, chloroplast | D-Glycerate 2-phosphate [cytoplasm] <-> D-Glycerate 2-phosphate [chloroplast] | several | - | - | -
3-Carboxy-3-hydroxy-4-methylpentanoate transport, chloroplast | 3-Carboxy-3-hydroxy-4-methylpentanoate [cytoplasm] <-> 3-Carboxy-3-hydroxy-4-methylpentanoate [chloroplast] | several | - | GFH18975.1 or GFH14362.1 or GFH06140.1 or GFH20464.1 or GFH18635.1 | -
3-Methyl-2-oxobutanoate transport, chloroplast | 3-Methyl-2-oxobutanoate [cytoplasm] <-> 3-Methyl-2-oxobutanoate [chloroplast] | several | - | GFH17268.1 | -
3-Phospho-D-glycerate transport via triose phosphate translocator (from chloroplast) | 3-Phospho-D-glycerate [cytoplasm] + Phosphate [chloroplast] <-> 3-Phospho-D-glycerate [chloroplast] + Phosphate [cytoplasm] | several | - | GFH15288.1 or GFH07710.1 or GFH26629.1 | -
4-aminobutanoate transport via diffusion, chloroplast | 4-Aminobutanoate [cytoplasm] <-> 4-Aminobutanoate [chloroplast] | several | - | - | -
Gamma-aminobutyric acid permease, chloroplast | 4-Aminobutanoate [cytoplasm] + H+ [cytoplasm] -> 4-Aminobutanoate [chloroplast] + H+ [chloroplast] | several | - | - | -
5-Methylthioadenosine transport via diffusion, chloroplast | 5-Methylthioadenosine [cytoplasm] <-> 5-Methylthioadenosine [chloroplast] | several | - | - | -
6-phospho-D-glucono-1,5-lactone transport via diffusion, chloroplast | 6-phospho-D-glucono-1,5-lactone [cytoplasm] <-> 6-phospho-D-glucono-1,5-lactone [chloroplast] | several | - | - | -
Acetyl-CoA:CoA antiporter, chloroplast | Acetyl-CoA [cytoplasm] + CoA [chloroplast] <-> Acetyl-CoA [chloroplast] + CoA [cytoplasm] | several | - | - | -
efflux pump for O-acetylserine, chloroplast | O-Acetyl-L-serine [chloroplast] -> O-Acetyl-L-serine [cytoplasm] | several | - | GFH16835.1 | -
acetate transport, chloroplast | Acetate [cytoplasm] <-> Acetate [chloroplast] | several | - | - | -
AIR transport, chloroplast | 5-amino-1-(5-phospho-D-ribosyl)imidazole [cytoplasm] <-> 5-amino-1-(5-phospho-D-ribosyl)imidazole [chloroplast] + H+ [chloroplast] | several | - | - | -
2-oxoglutarate transport to chloroplast by sodium-ion symport | 2-Oxoglutarate [cytoplasm] + Sodium [cytoplasm] <-> 2-Oxoglutarate [chloroplast] + Sodium [chloroplast] | several | - | - | -
beta-alanine transport, chloroplast | beta-Alanine [cytoplasm] <-> beta-Alanine [chloroplast] | several | - | - | -
S-Adenosylmethioninamine transport via diffusion, chloroplast | S-Adenosylmethioninamine [cytoplasm] <-> S-Adenosylmethioninamine [chloroplast] | several | - | - | -
S-Adenosyl-L-methionine reversible transport, chloroplast | S-Adenosyl-L-homocysteine [cytoplasm] + S-Adenosyl-L-methionine [chloroplast] <-> S-Adenosyl-L-homocysteine [chloroplast] + S-Adenosyl-L-methionine [cytoplasm] | several | - | GFH18963.1 | -
AMP transport, chloroplast | AMP [cytoplasm] <-> AMP [chloroplast] | several | - | - | -
Aspartate:Na+ symporter, chloroplast | L-Aspartate [cytoplasm] + Sodium [cytoplasm] <-> L-Aspartate [chloroplast] + Sodium [chloroplast] | several | - | - | -
aspartate semialdehyde transport, chloroplast | L-Aspartate 4-semialdehyde [cytoplasm] <-> L-Aspartate 4-semialdehyde [chloroplast] | several | - | GFH16521.1 or GFH20464.1 or GFH17268.1 or GFH09906.1 or GFH18635.1 or GFH14362.1 or GFH23972.1 or GFH12907.1 or GFH26596.1 or GFH18975.1 or GFH06140.1 | -
ADP/ATP transporter, chloroplast | ADP [cytoplasm] + ATP [chloroplast] + 3 H+ [cytoplasm] -> ADP [chloroplast] + ATP [cytoplasm] + 3 H+ [chloroplast] | several | - | GFH06016.1 | -
CMP transport via diffusion, chloroplast | CMP [cytoplasm] <-> CMP [chloroplast] | several | - | - | -
CO2 chloroplast transport | CO2 [cytoplasm] -> CO2 [chloroplast] | several | - | - | -
CoA transporter, chloroplast | CoA [cytoplasm] <-> CoA [chloroplast] | several | - | GFH18975.1 or GFH15578.1 or GFH26596.1 or GFH12907.1 | -
CTP transport via diffusion, chloroplast | CTP [cytoplasm] <-> CTP [chloroplast] | several | - | - | -
cysteine transport, chloroplast | L-Cysteine [cytoplasm] <-> L-Cysteine [chloroplast] | several | - | - | -
Dihydroxyacetone phosphate transport via triose-phosphate translocator (from chloroplast) | Dihydroxyacetone phosphate [cytoplasm] + Phosphate [chloroplast] <-> Dihydroxyacetone phosphate [chloroplast] + Phosphate [cytoplasm] | several | - | GFH26629.1 or GFH15288.1 or GFH07710.1 | -
dimethylallyl-diphosphate transport | Dimethylallyl diphosphate [chloroplast] <-> Dimethylallyl diphosphate [cytoplasm] | several | - | - | -
ethanol transport to chloroplast (diffusion) | Ethanol [cytoplasm] <-> Ethanol [chloroplast] | several | - | - | -
Fructose-6-phosphate transport via hexose-phosphate translocator, chloroplast | beta-D-Fructose 6-phosphate [chloroplast] + Phosphate [cytoplasm] -> beta-D-Fructose 6-phosphate [cytoplasm] + Phosphate [chloroplast] | several | - | - | -
beta-fructose 6-phosphate transport, chloroplast | beta-D-Fructose 6-phosphate [chloroplast] -> beta-D-Fructose 6-phosphate [cytoplasm] | several | - | - | -
Fatty acid transport (16:0) | Hexadecanoate (n-C16:0) [chloroplast] <-> Hexadecanoate (n-C16:0) [cytoplasm] | several | - | GFH24318.1 or GFH15578.1 or GFH18975.1 or GFH26596.1 or GFH12907.1 or GFH08526.1 or GFH15484.1 or GFH21402.1 | -
fatty acid transport (16:1(9Z)) | Hexadecenoate (16:1(9Z)) [chloroplast] <-> Hexadecenoate (16:1(9Z)) [cytoplasm] | several | - | - | -
fatty acid transport (18:0) | octadecanoate (n-C18:0) [chloroplast] <-> octadecanoate (n-C18:0) [cytoplasm] | several | - | GFH09782.1 or GFH12382.1 or GFH15578.1 or GFH21402.1 or GFH24318.1 or GFH12907.1 or GFH15484.1 | -
fatty acid transport (18:1(11Z)) | octadecenoate (18:1(11Z)) [chloroplast] <-> octadecenoate (18:1(11Z)) [cytoplasm] | several | - | GFH26596.1 or GFH24318.1 or GFH09782.1 or GFH12382.1 or GFH15484.1 or GFH21402.1 or GFH12907.1 or GFH15578.1 | -
fatty acid transport (18:1(9Z)) | octadecenoate (18:1(9Z)) [chloroplast] <-> octadecenoate (18:1(9Z)) [cytoplasm] | several | - | - | -
FADH2 transport, chloroplast | FADH2 [cytoplasm] <-> FADH2 [chloroplast] | several | - | - | -
FAD transport by free diffusion, chloroplast | FAD [cytoplasm] <-> FAD [chloroplast] | several | - | - | -
ferric iron transport (ABC-type), chloroplast | ATP [cytoplasm] + Fe3+ [cytoplasm] + H2O [cytoplasm] -> ADP [cytoplasm] + Fe3+ [chloroplast] + H+ [cytoplasm] + Phosphate [cytoplasm] | several | 3.6.3.30 | - | -
formate transport out via proton symport, chloroplast | Formate [chloroplast] + H+ [chloroplast] -> Formate [cytoplasm] + H+ [cytoplasm] | several | - | GFH23166.1 | -
farnesyl pyrophosphate transport | trans,trans-Farnesyl diphosphate [chloroplast] <-> trans,trans-Farnesyl diphosphate [cytoplasm] | several | - | GFH15578.1 or GFH26596.1 or GFH12907.1 | -
Glucose 1-phosphate:pi antiporter, chloroplast | D-Glucose 1-phosphate [cytoplasm] + Phosphate [chloroplast] <-> D-Glucose 1-phosphate [chloroplast] + Phosphate [cytoplasm] | several | - | GFH20013.1 or GFH28525.1 or GFH28526.1 | -
Glyceraldehyde 3-phosphate transport via triose-phosphate translocator (from chloroplast) | D-glyceraldehyde 3-phosphate [cytoplasm] + Phosphate [chloroplast] <-> D-glyceraldehyde 3-phosphate [chloroplast] + Phosphate [cytoplasm] | several | - | GFH20013.1 or GFH28525.1 or GFH28526.1 | -
alpha-glucose 6-phosphate:pi antiporter, chloroplast | alpha-D-glucose 6 phosphate [cytoplasm] + Phosphate [chloroplast] <-> alpha-D-glucose 6 phosphate [chloroplast] + Phosphate [cytoplasm] | several | - | GFH20013.1 or GFH28525.1 or GFH28526.1 | -
beta-glucose 6-phosphate:pi antiporter, chloroplast | beta-D-glucose 6-phosphate [cytoplasm] + Phosphate [chloroplast] <-> beta-D-glucose 6-phosphate [chloroplast] + Phosphate [cytoplasm] | several | - | GFH20013.1 or GFH28525.1 or GFH28526.1 | -
Vacuolar amino acid transporter (gln-L), chloroplast | L-Glutamine [cytoplasm] + H+ [cytoplasm] <-> L-Glutamine [chloroplast] + H+ [chloroplast] | several | - | GFH18192.1 | -
Glutamate:gamma-aminobutyrate antiporter, chloroplast irreversible | 4-Aminobutanoate [cytoplasm] + L-Glutamate [chloroplast] -> 4-Aminobutanoate [chloroplast] + L-Glutamate [cytoplasm] | several | - | GFH09906.1 or GFH16521.1 or GFH23972.1 | -
Glutamate:Na+ symporter, chloroplast | L-Glutamate [chloroplast] + Sodium [chloroplast] -> L-Glutamate [cytoplasm] + Sodium [cytoplasm] | several | - | GFH09906.1 or GFH16521.1 or GFH23972.1 | -
glycerol 3-phosphate transport (chloroplast) | Glycerol 3-phosphate [chloroplast] -> Glycerol 3-phosphate [cytoplasm] | several | - | GFH19154.1 or GFH07436.1 | -
glycolate transport, chloroplast | Glycolate [cytoplasm] <-> Glycolate [chloroplast] | several | - | GFH06739.1 | -
Glycerol:H+ symporter, chloroplast | Glycerol [cytoplasm] + H+ [cytoplasm] <-> Glycerol [chloroplast] + H+ [chloroplast] | several | - | - | -
Amino acid transporter (gly), chloroplast | Glycine [cytoplasm] + H+ [cytoplasm] <-> Glycine [chloroplast] + H+ [chloroplast] | several | - | GFH09906.1 or GFH16521.1 or GFH23972.1 | -
geranyl pyrophosphate transport | Geranyl diphosphate [chloroplast] <-> Geranyl diphosphate [cytoplasm] | several | - | - | -
H2O transport, chloroplast | H2O [cytoplasm] <-> H2O [chloroplast] | several | - | GFH21904.1 | -
hydrogen transport, chloroplast | H2 [cytoplasm] <-> H2 [chloroplast] | several | - | - | -
hco3 transport, chloroplast | H+ [cytoplasm] + Bicarbonate [cytoplasm] -> H+ [chloroplast] + Bicarbonate [chloroplast] | several | - | - | -
homocysteine transport, chloropalst | L-Homocysteine [cytoplasm] <-> L-Homocysteine [chloroplast] | several | - | GFH18635.1 or GFH14362.1 or GFH09906.1 or GFH05708.1 or GFH12907.1 or GFH18975.1 or GFH06140.1 or GFH16521.1 or GFH23972.1 or GFH26596.1 or GFH20464.1 | -
homogentisate transport | Homogentisate [cytoplasm] <-> Homogentisate [chloroplast] | several | - | - | -
Amino acid transporter (his-L), chloroplast | H+ [cytoplasm] + L-Histidine [cytoplasm] <-> H+ [chloroplast] + L-Histidine [chloroplast] | several | - | GFH09906.1 or GFH16521.1 or GFH23972.1 | -
Vacuolar amino acid transporter (ile-L), chloroplast | H+ [cytoplasm] + L-Isoleucine [cytoplasm] <-> H+ [chloroplast] + L-Isoleucine [chloroplast] | several | - | GFH18192.1 | -
IMP transport, chloroplast | IMP [cytoplasm] <-> IMP [chloroplast] | several | - | - | -
isopentenyl-diphosphate transport | Isopentenyl diphosphate [chloroplast] <-> Isopentenyl diphosphate [cytoplasm] | several | - | - | -
Vacuolar amino acid transporter (leu-L), chloroplast | H+ [cytoplasm] + L-Leucine [cytoplasm] <-> H+ [chloroplast] + L-Leucine [chloroplast] | several | - | GFH18192.1 | -
linoleic acid transport, chloroplast | linoleic acid (all cis C18:2) n-6 [cytoplasm] <-> linoleic acid (all cis C18:2) n-6 [chloroplast] | several | - | - | -
mannose transport, chloroplast | D-Mannose [cytoplasm] <-> D-Mannose [chloroplast] | several | - | - | -
Divalent cation (Mg2+) transport system, chloroplast | Magnesium [cytoplasm] <-> Magnesium [chloroplast] | several | - | - | -
Voltage-sensitive Na+ channel, chloroplast | Sodium [cytoplasm] <-> Sodium [chloroplast] | several | - | - | -
nadh transport, chloroplast | NADH [cytoplasm] <-> NADH [chloroplast] | several | - | GFH13416.1 | -
NADPH transport | NADPH [chloroplast] -> NADPH [cytoplasm] | several | - | GFH22678.1 or GFH08660.1 or GFH18975.1 or GFH15578.1 or GFH21402.1 or GFH24318.1 or GFH12907.1 or GFH15484.1 | -
NADP transport  by facilitated diffusion, chloroplast | NADP+ [cytoplasm] <-> NADP+ [chloroplast] | several | - | GFH22678.1 or GFH08660.1 or GFH09782.1 | -
nad transport, chloroplast | NAD+ [cytoplasm] -> NAD+ [chloroplast] | several | - | GFH18975.1 | -
ammonia transport, chloroplast | H+ [cytoplasm] + Ammonium [cytoplasm] <-> H+ [chloroplast] + Ammonium [chloroplast] | several | - | GFH19375.1 | -
nitrite transport, chloroplast | Nitrite [cytoplasm] <-> Nitrite [chloroplast] | several | - | GFH26803.1 | -
O2 transport (diffusion), chloroplast | O2 [cytoplasm] <-> O2 [chloroplast] | several | - | - | -
PAPS:PAP antiporter, chloroplast | Adenosine 3',5'-bisphosphate [cytoplasm] + 3'-Phosphoadenylyl sulfate [chloroplast] <-> Adenosine 3',5'-bisphosphate [chloroplast] + 3'-Phosphoadenylyl sulfate [cytoplasm] | several | - | GFH30832.1 | -
Phosphoenolpyruvate:Pi antiporter, chloroplast | Phosphoenolpyruvate [cytoplasm] + Phosphate [chloroplast] -> Phosphoenolpyruvate [chloroplast] + Phosphate [cytoplasm] | several | - | GFH20013.1 or GFH28525.1 or GFH28526.1 | -
protoheme transport (chloroplast) | Protoheme [chloroplast] <-> Protoheme [cytoplasm] | several | - | - | -
phenylalanine transport, chloroplast | L-Phenylalanine [cytoplasm] <-> L-Phenylalanine [chloroplast] | several | - | - | -
Pi:Na+ symporter, chloroplast | Sodium [chloroplast] + Phosphate [chloroplast] -> Sodium [cytoplasm] + Phosphate [cytoplasm] | several | - | GFH06739.1 | -
palmitoyl-CoA transport (chloroplast) | Palmitoyl-CoA (n-C16:0CoA) [cytoplasm] <-> Palmitoyl-CoA (n-C16:0CoA) [chloroplast] | several | - | GFH08526.1 or GFH15578.1 or GFH21402.1 or GFH24318.1 or GFH12907.1 or GFH15484.1 | -
propanoate transport, chloroplast | Propionate (n-C3:0) [cytoplasm] <-> Propionate (n-C3:0) [chloroplast] | several | - | - | -
propanoyl-CoA transport, chloroplast | Propanoyl-CoA [cytoplasm] <-> Propanoyl-CoA [chloroplast] | several | - | GFH18731.1 or GFH15578.1 or GFH21402.1 or GFH24318.1 or GFH12907.1 or GFH15484.1 | -
prephenate transport, chloroplast | Prephenate [cytoplasm] <-> Prephenate [chloroplast] | several | - | GFH18975.1 or GFH12907.1 or GFH19375.1 or GFH16521.1 or GFH23972.1 or GFH26596.1 or GFH05708.1 or GFH09906.1 | -
PPI chloroplast transport | H+ [chloroplast] + Diphosphate [chloroplast] -> Diphosphate [cytoplasm] | several | - | GFH06739.1 or GFH09782.1 | -
pyruvate transport by free diffusion, chloroplast | Pyruvate [cytoplasm] <-> Pyruvate [chloroplast] | several | - | - | -
Ribose 5-phosphate exchange, chloroplast | alpha-D-Ribose 5-phosphate [cytoplasm] <-> alpha-D-Ribose 5-phosphate [chloroplast] | several | - | GFH06739.1 | -
riboflavin transport, chloroplast | Riboflavin [cytoplasm] <-> Riboflavin [chloroplast] | several | - | - | -
Amino acid transporter (ser-L), chloroplast | H+ [cytoplasm] + L-Serine [cytoplasm] <-> H+ [chloroplast] + L-Serine [chloroplast] | several | - | GFH09906.1 or GFH16521.1 or GFH23972.1 | -
sulfite tranport, chloroplast | HSO3 [cytoplasm] <-> HSO3 [chloroplast] | several | - | GFH10841.1 or GFH22059.1 or GFH17268.1 or GFH22678.1 or GFH08660.1 or GFH13416.1 | -
sulfolipid transport (18:1(11Z)/16:0) | Sulfoquinovosyldiacylglycerol (1-(11Z)-octadecenoyl,2-hexadecanoyl, 18:1(11Z)/16:0) [chloroplast] <-> Sulfoquinovosyldiacylglycerol (1-(11Z)-octadecenoyl,2-hexadecanoyl, 18:1(11Z)/16:0) [cytoplasm] | several | - | GFH15578.1 or GFH21402.1 or GFH24318.1 or GFH12907.1 | -
succinate-fumarate antiport, chloroplast | Fumarate [chloroplast] + Succinate [cytoplasm] <-> Fumarate [cytoplasm] + Succinate [chloroplast] | several | - | - | -
Amino acid transporter (thr-L), chloroplast | H+ [cytoplasm] + L-Threonine [cytoplasm] <-> H+ [chloroplast] + L-Threonine [chloroplast] | several | - | GFH09906.1 or GFH16521.1 or GFH23972.1 | -
Tryptophan permease, chloroplast | H+ [cytoplasm] + L-Tryptophan [cytoplasm] <-> H+ [chloroplast] + L-Tryptophan [chloroplast] | several | - | GFH18192.1 | -
Thiosulfate porter, chloroplast | ATP [cytoplasm] + H2O [cytoplasm] + Thiosulfate [cytoplasm] -> ADP [cytoplasm] + H+ [cytoplasm] + Phosphate [cytoplasm] + Thiosulfate [chloroplast] | several | 3.6.3.25 | - | -
Tyrosine permease, chloroplast | H+ [cytoplasm] + L-Tyrosine [cytoplasm] <-> H+ [chloroplast] + L-Tyrosine [chloroplast] | several | - | GFH18192.1 | -
UDP-galactose:UMP antiporter, chloroplast | UDP-galactose [cytoplasm] + UMP [chloroplast] <-> UDP-galactose [chloroplast] + UMP [cytoplasm] | several | - | GFH24399.1 | -
UDP-glucose antiporter, chloroplast | UDP [chloroplast] + UDP-glucose [cytoplasm] <-> UDP [cytoplasm] + UDP-glucose [chloroplast] | several | - | GFH24399.1 | -
UDP transport viafacilitated diffusion, chloroplast | UDP [cytoplasm] <-> H+ [chloroplast] + UDP [chloroplast] | several | - | GFH06016.1 | -
Amino acid transporter (val-L), chloroplast | H+ [cytoplasm] + L-Valine [cytoplasm] <-> H+ [chloroplast] + L-Valine [chloroplast] | several | - | GFH09906.1 or GFH16521.1 or GFH23972.1 | -
L-malate transport to chloroplast by sodium-ion symport | L-Malate [cytoplasm] + Sodium [cytoplasm] <-> L-Malate [chloroplast] + Sodium [chloroplast] | several | - | - | -
malate/oxaloacetate shuttle, chloroplast | L-Malate [chloroplast] + Oxaloacetate [cytoplasm] -> L-Malate [cytoplasm] + Oxaloacetate [chloroplast] | several | - | - | -